AGORA 1.03 Campylobacter jejuni jejuni 81-176: NAD metabolism
Organism: Campylobacter jejuni jejuni 81-176
10 reactions and 5 genes.

reaction | equation | compartment | EC | gene rule | PMID
NAD Kinase | ATP + Nicotinamide adenine dinucleotide => ADP + proton + Nicotinamide adenine dinucleotide phosphate | cytosol | 2.7.1.23 | 6666666.58933.peg.675 | -
NAD kinase (dTTP) | dTTP + Nicotinamide adenine dinucleotide => dTDP + proton + Nicotinamide adenine dinucleotide phosphate | cytosol | 2.7.1.23 | 6666666.58933.peg.675 | -
nicotinamidase | Water + Nicotinamide => Nicotinate + Ammonium | cytosol | 3.5.1.19 | 6666666.58933.peg.175 | -
NAPRTase | proton + Nicotinate + 5-Phospho-alpha-D-ribose 1-diphosphate => Nicotinate D-ribonucleotide + Diphosphate | cytosol | 2.4.2.11 | 6666666.58933.peg.275 | -
Nicotinate-Nucleotide Adenylyltransferase | ATP + proton + Nicotinate D-ribonucleotide => Deamino-NAD+ + Diphosphate | cytosol | 2.7.7.1, 2.7.7.18 | 6666666.58933.peg.1393 | -
NAD synthase (nh3) | ATP + Deamino-NAD+ + Ammonium => AMP + proton + Nicotinamide adenine dinucleotide + Diphosphate | cytosol | 6.3.1.5, 6.3.5.1 | 6666666.58933.peg.833 | -
NAD Synthase (Glutamine-Hydrolysing) | ATP + Deamino-NAD+ + L-glutamine + Water => AMP + L-glutamate(1-) + proton + Nicotinamide adenine dinucleotide + Diphosphate | cytosol | 6.3.5.1 | - | -
Nicotinate-nucleotide dimethylbenzimidazole phosphoribosyltransferase | 5,6-Dimethylbenzimidazole + Nicotinate D-ribonucleotide => N1-(5-Phospho-alpha-D-ribosyl)-5,6-dimethylbenzimidazole + proton + Nicotinate | cytosol | 2.4.2.21 | - | -
quinolinate synthase | Dihydroxyacetone phosphate + Iminoaspartate => 2 Water + hydrogenphosphate + quinolinate(2-) | cytosol | 2.5.1.72 | - | -
Nicotinate-Nucleotide Diphosphorylase (Carboxylating) | 2 proton + 5-Phospho-alpha-D-ribose 1-diphosphate + quinolinate(2-) => carbon dioxide + Nicotinate D-ribonucleotide + Diphosphate | cytosol | 2.4.2.19 | - | -